A KEGG organism pathway
Organism: Bifidobacterium longum subsp. infantis ATCC 15697 (JGI) (Prokaryotes > Bacteria > Actinomycetota > Bifidobacterium)
Projected from a reference pathway through KEGG orthologs, so not all of it need apply to this organism.

## Reaction sequence 1
Step 1: beta-D-Glucose 6-phosphate => D-Glucono-1,5-lactone 6-phosphate. beta-D-Glucose 6-phosphate + NADP+ <=> D-Glucono-1,5-lactone 6-phosphate + NADPH + H+ (R02736, EC 1.1.1.363, 1.1.1.49). Catalysed by glucose-6-phosphate 1-dehydrogenase: Blon_0210. Alternatively: beta-D-Glucose 6-phosphate + NAD+ <=> D-Glucono-1,5-lactone 6-phosphate + NADH + H+ (R10907, EC 1.1.1.363). Catalysed by glucose-6-phosphate 1-dehydrogenase: Blon_0210.
Step 2: D-Glucono-1,5-lactone 6-phosphate => 6-Phospho-D-gluconate. D-Glucono-1,5-lactone 6-phosphate + H2O <=> 6-Phospho-D-gluconate (R02035, EC 3.1.1.31). Catalysed by 6-phosphogluconolactonase: Blon_0208.
Step 3: 6-Phospho-D-gluconate => D-Ribulose 5-phosphate. 6-Phospho-D-gluconate + NADP+ <=> D-Ribulose 5-phosphate + CO2 + NADPH + H+ (R01528, EC 1.1.1.44). Catalysed by 6-phosphogluconate dehydrogenase: Blon_0207, Blon_0666. Alternatively: 6-Phospho-D-gluconate + NAD+ <=> D-Ribulose 5-phosphate + CO2 + NADH + H+ (R10221, EC 1.1.1.343). Catalysed by 6-phosphogluconate dehydrogenase: Blon_0207, Blon_0666.
Step 4: D-Ribulose 5-phosphate <=> D-Xylulose 5-phosphate (R01529, EC 5.1.3.1). Catalysed by ribulose-phosphate 3-epimerase: Blon_1368.
Step 5: From the product of step 3: D-Ribulose 5-phosphate <=> D-Ribose 5-phosphate. D-Ribose 5-phosphate <=> D-Ribulose 5-phosphate (R01056, EC 5.3.1.6). Catalysed by ribose 5-phosphate isomerase A: Blon_2191.
Step 6: D-Ribose 5-phosphate + D-Xylulose 5-phosphate <=> Sedoheptulose 7-phosphate + D-Glyceraldehyde 3-phosphate. Sedoheptulose 7-phosphate + D-Glyceraldehyde 3-phosphate <=> D-Ribose 5-phosphate + D-Xylulose 5-phosphate (R01641, EC 2.2.1.1). Catalysed by transketolase: Blon_1096.
Step 7: Sedoheptulose 7-phosphate + D-Glyceraldehyde 3-phosphate <=> D-Erythrose 4-phosphate + D-Fructose 6-phosphate (R08575, EC 2.2.1.2). Catalysed by transaldolase: Blon_1095.
Step 8: D-Erythrose 4-phosphate + D-Xylulose 5-phosphate <=> D-Fructose 6-phosphate + D-Glyceraldehyde 3-phosphate. D-Fructose 6-phosphate + D-Glyceraldehyde 3-phosphate <=> D-Erythrose 4-phosphate + D-Xylulose 5-phosphate (R01067, EC 2.2.1.1). Catalysed by transketolase: Blon_1096.
Step 9: D-Fructose 6-phosphate <=> alpha-D-Glucose 6-phosphate. alpha-D-Glucose 6-phosphate <=> D-Fructose 6-phosphate (R13199, EC 5.3.1.9). Catalysed by glucose-6-phosphate isomerase: Blon_0417.
Step 10: alpha-D-Glucose 6-phosphate <=> beta-D-Glucose 6-phosphate (R02739, EC 5.3.1.9). Catalysed by glucose-6-phosphate isomerase: Blon_0417.

## Further reactions
- D-Fructose 1,6-bisphosphate <=> D-Glyceraldehyde 3-phosphate. D-Fructose 1,6-bisphosphate <=> Glycerone phosphate + D-Glyceraldehyde 3-phosphate (R01068, EC 4.1.2.13). Catalysed by fructose-bisphosphate aldolase, class II: Blon_0120.
- D-Ribose 5-phosphate <=> 5-Phospho-alpha-D-ribose 1-diphosphate. ATP + D-Ribose 5-phosphate <=> AMP + 5-Phospho-alpha-D-ribose 1-diphosphate (R01049, EC 2.7.6.1). Catalysed by ribose-phosphate pyrophosphokinase: Blon_0233, Blon_1726.
- D-Xylulose 5-phosphate => D-Glyceraldehyde 3-phosphate. D-Xylulose 5-phosphate + Orthophosphate <=> Acetyl phosphate + D-Glyceraldehyde 3-phosphate + H2O (R01621, EC 4.1.2.9). Catalysed by xylulose-5-phosphate/fructose-6-phosphate phosphoketolase: Blon_1722.
- alpha-D-Glucose 6-phosphate <=> beta-D-Fructose 6-phosphate (R02740, EC 5.3.1.9). Catalysed by glucose-6-phosphate isomerase: Blon_0417.
- D-Ribose <=> D-Ribose 5-phosphate. ATP + D-Ribose <=> ADP + D-Ribose 5-phosphate (R01051, EC 2.7.1.15). Catalysed by ribokinase: Blon_0640, Blon_0963.
- alpha-D-Ribose 1-phosphate <=> D-Ribose 5-phosphate (R01057, EC 5.4.2.2). Catalysed by phosphoglucomutase: Blon_2184.
- Deoxyribose <=> 2-Deoxy-D-ribose 5-phosphate. 2-Deoxy-D-ribose 5-phosphate + ADP <=> Deoxyribose + ATP (R02750, EC 2.7.1.15). Catalysed by ribokinase: Blon_0640, Blon_0963.

## Compounds on the reference map, across all species
Pyruvate; D-Glucose; D-Fructose 6-phosphate; D-Ribose 5-phosphate; D-Glyceraldehyde 3-phosphate; 5-Phospho-alpha-D-ribose 1-diphosphate; D-Ribose; 3-Phospho-D-glycerate; D-Glucono-1,5-lactone; D-Ribulose 5-phosphate; 2-Dehydro-3-deoxy-D-gluconate; beta-D-Glucose; D-Xylulose 5-phosphate; D-Gluconic acid; D-Glycerate; D-Erythrose 4-phosphate; 6-Phospho-D-gluconate; D-Fructose 1,6-bisphosphate; D-Glyceraldehyde; alpha-D-Ribose 1-phosphate; 2-Phospho-D-glycerate; alpha-D-Glucose 6-phosphate; 2-Deoxy-D-ribose 1-phosphate; 2-Deoxy-D-ribose 5-phosphate; D-Ribose 1,5-bisphosphate; beta-D-Glucose 6-phosphate; D-Ribulose 1,5-bisphosphate; 6-Phospho-2-dehydro-D-gluconate; D-Glucono-1,5-lactone 6-phosphate; Deoxyribose; Sedoheptulose; 2-Amino-2-deoxy-D-gluconate; 2-Dehydro-3-deoxy-6-phospho-D-gluconate; Sedoheptulose 7-phosphate; D-arabino-Hex-3-ulose 6-phosphate; 2-Keto-D-gluconic acid; D-Glucosaminate-6-phosphate

The pathway described above: Pentose phosphate pathway - Bifidobacterium longum subsp. infantis ATCC 15697 (JGI)
KEGG pathway bln00030
Class: Metabolism > Carbohydrate metabolism

The pentose phosphate pathway is a process of glucose turnover that produces NADPH as reducing equivalents and pentoses as essential parts of nucleotides. There are two different phases in the pathway. One is irreversible oxidative phase in which glucose-6P is converted to ribulose-5P by oxidative decarboxylation, and NADPH is generated. The other is reversible non-oxidative phase in which phosphorylated sugars are interconverted to generate xylulose-5P, ribulose-5P, and ribose-5P. Phosphoribosyl pyrophosphate (PRPP) formed from ribose-5P is an activated compound used in the biosynthesis of histidine and purine/pyrimidine nucleotides. This pathway map also shows the Entner-Doudoroff pathway where 6-P-gluconate is dehydrated and then cleaved into pyruvate and glyceraldehyde-3P.

## Modules complete in this genome
- Pentose phosphate pathway (Pentose phosphate cycle) (M00004)
- PRPP biosynthesis, ribose-5P => PRPP (M00005)
- Pentose phosphate pathway, oxidative phase, glucose-6P => ribulose-5P (M00006)
- Pentose phosphate pathway, non-oxidative phase, fructose-6P => ribose-5P (M00007)

## Related pathways
- Glycolysis / Gluconeogenesis; Pentose and glucuronate interconversions; Galactose metabolism; Purine metabolism; Pyrimidine metabolism; Histidine metabolism; Glyoxylate and dicarboxylate metabolism; Vitamin B6 metabolism
